KBase model GCF_001514455.1: Histidine metabolism
Organism: Serratia fonticola
16 reactions and 15 genes.
The model file names no subsystems; reactions are grouped by the subsystem or pathway that their identifiers have in BiGG, VMH, KEGG or MetaCyc, so a group may be only a fragment of its pathway.

1. 5-Amino-2-oxopentanoate:2-oxoglutarate aminotransferase (rxn02320_c0), EC 2.6.1.9
   2-Oxoglutarate + L-histidinol-phosphate <-> L-Glutamate + imidazole acetol-phosphate  (cytosol)
   Genes: AV650_RS12800

2. N-Formyl-L-glutamate amidohydrolase (rxn00375_c0), EC 3.5.1.68
   H2O + N-Formyl-L-glutamate <-> L-Glutamate + Formate  (cytosol)
   Genes: AV650_RS15015

3. 1-(5-phospho-D-ribosyl)-ATP:diphosphate phospho-alpha-D-ribosyl-transferase (rxn00789_c0), EC 2.4.2.17
   ATP + PRPP -> PPi + H+ + Phosphoribosyl-ATP  (cytosol)
   Genes: AV650_RS12810

4. Phosphoribosyl-ATP pyrophosphohydrolase (rxn02834_c0), EC 3.6.1.31
   H2O + Phosphoribosyl-ATP -> PPi + 2 H+ + Phosphoribosyl-AMP  (cytosol)
   Genes: AV650_RS12775

5. 1-(5-phospho-D-ribosyl)-AMP 1,6-hydrolase (rxn02835_c0), EC 3.5.4.19
   H2O + Phosphoribosyl-AMP <-> phosphoribosylformiminoaicar-phosphate  (cytosol)
   Genes: AV650_RS12775

6. N-(5'-Phospho-D-ribosylformimino)-5-amino-1- (5''-phospho-D-ribosyl)-4-imidazolecarboxamide ketol-isomerase (rxn03175_c0), EC 5.3.1.16
   H+ + phosphoribosylformiminoaicar-phosphate <-> phosphoribulosylformimino-AICAR-phosphate  (cytosol)
   Genes: AV650_RS12785

7. Imidazole-glycerol-3-phosphate synthase (rxn03135_c0), EC 2.4.2.-, 4.1.3.-, 4.3.2.10
   L-Glutamine + phosphoribulosylformimino-AICAR-phosphate -> L-Glutamate + 2 H+ + D-erythro-imidazol-glycerol-phosphate + AICAR  (cytosol)
   Genes: AV650_RS12790 and AV650_RS12780

8. D-erythro-1-(Imidazol-4-yl)glycerol 3-phosphate hydro-lyase (rxn02473_c0), EC 4.2.1.19
   D-erythro-imidazol-glycerol-phosphate -> H2O + imidazole acetol-phosphate  (cytosol)
   Genes: AV650_RS12795

9. L-Histidinol-phosphate phosphohydrolase (rxn02160_c0), EC 3.1.3.15
   H2O + L-histidinol-phosphate -> Phosphate + L-Histidinol  (cytosol)
   Genes: AV650_RS12795

10. L-Histidinol:NAD+ oxidoreductase (rxn02159_c0), EC 1.1.1.23
   NAD + L-Histidinol <-> NADH + H+ + L-Histidinal  (cytosol)
   Genes: AV650_RS12805

11. L-Histidinal:NAD+ oxidoreductase (rxn00863_c0), EC 1.1.1.23
   H2O + NAD + L-Histidinal -> NADH + 2 H+ + L-Histidine  (cytosol)
   Genes: AV650_RS12805

12. L-histidine ammonia-lyase (urocanate-forming) (rxn00867_c0), EC 4.3.1.3
   L-Histidine -> NH3 + Urocanate  (cytosol)
   Genes: AV650_RS07985

13. 4,5-Dihydro-4-oxo-5-imidazolepropanoate hydro-lyase (rxn02085_c0), EC 4.2.1.49
   H+ + 4-Imidazolone-5-propanoate <-> H2O + Urocanate  (cytosol)
   Genes: AV650_RS07990

14. 4-imidazolone-5-propanoate amidohydrolase (rxn01642_c0), EC 3.5.2.7
   H2O + H+ + 4-Imidazolone-5-propanoate -> N-Formimino-L-glutamate  (cytosol)
   Genes: AV650_RS15020

15. N-Formimino-L-glutamate iminohydrolase (rxn01640_c0), EC 3.5.3.13
   H2O + N-Formimino-L-glutamate <-> NH3 + N-Formyl-L-glutamate  (cytosol)
   Genes: AV650_RS15030

16. Imidazole acetaldehyde:NAD+ oxidoreductase (rxn02853_c0), EC 1.2.1.3
   H2O + NAD + Imidazole acetaldehyde -> NADH + 2 H+ + 4-Imidazoleacetate  (cytosol)
   Genes: AV650_RS25280 and AV650_RS02595